AGORA2 Bacteroides vulgatus ERR1022458: Glutamate metabolism
Organism: Bacteroides vulgatus ERR1022458
9 reactions and 14 genes.

1. glutamate racemase, EC 5.1.1.3
   D-Glutamate <-> L-glutamate  (cytosol)
   Genes: ERR1022458.contigs.RAST.CDS.3102
   MetaNetX MNXR31606

2. Glutamine Synthetase, EC 6.3.1.2
   ATP + L-glutamate + Ammonium -> ADP + L-glutamine + H+ + phosphate  (cytosol)
   Genes: (ERR1022458.contigs.RAST.CDS.2284 or ERR1022458.contigs.RAST.CDS.2265) or ERR1022458.contigs.RAST.CDS.2067
   Rhea 16172; KEGG R00253; MetaNetX MNXR100024

3. glutaminase, EC 1.4.1.13, 1.4.7.1, 3.5.1.2, 3.5.1.38, 4.3.3.6, 6.3.4.2, 6.3.5.2, 6.3.5.4, 6.3.5.5
   L-glutamine + H2O -> L-glutamate + Ammonium  (cytosol)
   Genes: (ERR1022458.contigs.RAST.CDS.368 or ERR1022458.contigs.RAST.CDS.3905) or ERR1022458.contigs.RAST.CDS.1390
   Rhea 15892; KEGG R00256; MetaNetX MNXR100030

4. Glutamate Decarboxylase, EC 4.1.1.15
   L-glutamate + H+ -> 4-Aminobutanoate + CO2  (cytosol)
   Genes: ERR1022458.contigs.RAST.CDS.3906
   Rhea 17788; KEGG R00261; MetaNetX MNXR95942

5. glutamate dehydrogenase (NAD), EC 1.4.1.4
   L-glutamate + H2O + NAD+ -> 2-Oxoglutarate + H+ + NADH + Ammonium  (cytosol)
   Genes: ERR1022458.contigs.RAST.CDS.3745 or ERR1022458.contigs.RAST.CDS.3752
   MetaNetX MNXR82979

6. glutamate dehydrogenase (NADP), EC 1.4.1.4
   L-glutamate + H2O + NADP+ <-> 2-Oxoglutarate + H+ + NADPH + Ammonium  (cytosol)
   Genes: ERR1022458.contigs.RAST.CDS.3745
   MetaNetX MNXR82980

7. L-Glutamate:NADP+ oxidoreductase (transaminating), EC 1.4.1.13
   2 L-glutamate + NADP+ <-> 2-Oxoglutarate + L-glutamine + H+ + NADPH  (cytosol)
   Genes: ERR1022458.contigs.RAST.CDS.2276 and (ERR1022458.contigs.RAST.CDS.336 or ERR1022458.contigs.RAST.CDS.2277)
   MetaNetX MNXR31609

8. 1-pyrroline-5-carboxylate dehydrogenase, EC 1.5.1.12
   1-Pyrroline-5-carboxylate + 2 H2O + NAD+ -> L-glutamate + H+ + NADH  (cytosol)
   Genes: ERR1022458.contigs.RAST.CDS.2240
   MetaNetX MNXR69619

9. 1-pyrroline-5-carboxylate dehydrogenase, EC 1.5.1.12
   L-Glutamate 5-semialdehyde + H2O + NAD+ -> L-glutamate + 2 H+ + NADH  (cytosol)
   Genes: ERR1022458.contigs.RAST.CDS.2240
   MetaNetX MNXR32297